RA11 (SystemsBioinformatics/pub-data): queuosine biosynthesis
Organism: Pseudomonas putida KT2440
4 reactions and 4 genes.

- preQ0 + 2 NADPH + 3 H+ → preQ1 + 2 NADP+ in the system. 7-cyano-7-deazaguanine reductase (EC 1.7.1.13), encoded by PP_2160.
- preQ1 + 16S rRNA guanine → guanine + a 7-aminomethyl-7-deazaguanine at position 34 of a tRNA containing GUN anticodon in the system. tRNA-guanine transglycosylase (EC 2.4.2.29), encoded by PP_0833.
- S-adenosyl-L-methionine + a 7-aminomethyl-7-deazaguanine at position 34 of a tRNA containing GUN anticodon → adenine + L-methionine + H+ + a tRNA epoxyqueuosine in the system. tRNA preQ134 S-adenosylmethionine ribosyltransferase-isomerase (EC 2.4.99.17), encoded by PP_0832.
- A(H2) + a tRNA epoxyqueuosine → an oxidized electron carrier + H2O + a queuosine34 in tRNA in the system. epoxyqueuosine reductase (EC 1.17.99.6), encoded by PP_4900.